agita_genomic (mishakula-group/Dechloromonas_agitata_GSM): methylglyoxal degradation I
Organism: an organism or community that the file does not name
3 reactions and 3 genes.

reaction | equation | compartment | EC | gene rule | PMID
(R)-S-Lactoylglutathione hydrolase | H2O-c0 + (R)-S-Lactoylglutathione-c0 -> H+-c0 + D-Lactate-c0 + GSH-c0 | cytosol | 3.1.2.6, 3.1.2.8 | NZ_KI912532_1_1889947_1890579 or NZ_KI912532_1_2305066_2305818 | -
(R)-S-Lactoylglutathione methylglyoxal-lyase (isomerizing) | (R)-S-Lactoylglutathione-c0 <-> 2-Oxopropanal-c0 + GSH-c0 | cytosol | 4.4.1.5 | NZ_KI912532_1_1650550_1650173 | -
S-(2-Hydroxyacyl)glutathione hydrolase | H2O-c0 + S-(2-Hydroxyacyl)glutathione -> GSH-c0 + 2-Hydroxy carboxylate | cytosol | 3.1.2.6, 3.1.2.8 | NZ_KI912532_1_1889947_1890579 or NZ_KI912532_1_2305066_2305818 | -